nicotine degradation II (pyrrolidine pathway) in Klebsiella oxytoca
Subsystem of Klebsiella_oxytoca_Metacyc (JunGeng/Microbiota-D3), a genome-scale metabolic model of Klebsiella oxytoca. It holds 4 reactions and 3 genes.

1. pesudooxynicotine oxidase;pseudooxynicotine oxidase (RXN-13088), EC 1.4.3.24
   pseudooxynicotine + oxygen + H2O → 4-oxo-4-(pyridin-3-yl)butanal + hydrogen peroxide + methylamine  (system)
   Genes: WP_040220197.1

2. 3-succinoylsemialdehyde-pyridine dehydrogenase (RXN-13089), EC 1.2.1.83
   4-oxo-4-(pyridin-3-yl)butanal + NADP+ + H2O → 4-oxo-4-(3-pyridyl)-butanoate + NADPH + 2 H+  (system)
   Genes: WP_040220197.1

3. nicotine dehydrogenase (RXN-13076)
   an oxidized electron carrier + (S)-nicotine → N-methylmyosmine + A(H2)  (system)
   Genes: WP_040220197.1
   Evidence: PMID 19060159

4. NADP+-dependent succinate-semialdehyde dehydrogenase;succinate semialdehyde dehydrogenase;succinate-semialdehyde dehydrogenase (NADP+) (SUCCSEMIALDDEHYDROG-RXN), EC 1.2.1.79
   NADP+ + succinate semialdehyde + H2O → NADPH + 2 H+ + succinate  (system)
   Genes: WP_032693007.1 or WP_032748090.1

Genes: WP_040220197.1, WP_032693007.1, WP_032748090.1